AGORA2 Staphylococcus aureus subsp aureus 112808A: Glutamate metabolism
Organism: Staphylococcus aureus subsp aureus 112808A
7 reactions and 8 genes.

1. 1-pyrroline-5-carboxylate dehydrogenase (P5CD), EC 1.5.1.12
   1-Pyrroline-5-carboxylate + 2 H2O + NAD+ → L-glutamate + H+ + NADH  (cytosol)
   Genes: M140OLGA_RS11275

2. Glutamine Synthetase (GLNS), EC 6.3.1.2
   ATP + L-glutamate + Ammonium → ADP + L-glutamine + H+ + phosphate  (cytosol)
   Genes: 1137132.3.1474_18.peg

3. L-Glutamate:NADP+ oxidoreductase (transaminating) (GLUOX), EC 1.4.1.13
   2 L-glutamate + NADP+ ⇌ 2-Oxoglutarate + L-glutamine + H+ + NADPH  (cytosol)
   Genes: M140OLGA_RS14035 and M140OLGA_RS14030

4. D-alanine transaminase (ALATA_D), EC 2.6.1.21
   2-Oxoglutarate + D-alanine ⇌ D-Glutamate + Pyruvate  (cytosol)
   Genes: M140OLGA_RS12810

5. glutamate racemase (GLUR), EC 5.1.1.3
   D-Glutamate ⇌ L-glutamate  (cytosol)
   Genes: 1137132.3.2255.peg

6. glutamate synthase (NADH2) (GLUSx), EC 1.4.1.13
   2-Oxoglutarate + L-glutamine + H+ + NADH → 2 L-glutamate + NAD+  (cytosol)
   Genes: 1137132.3.1977_1.peg or 1137132.3.1978_2.peg

7. 1-pyrroline-5-carboxylate dehydrogenase (PUTA3), EC 1.5.1.12
   L-Glutamate 5-semialdehyde + H2O + NAD+ → L-glutamate + 2 H+ + NADH  (cytosol)
   Genes: M140OLGA_RS11275

Genes: M140OLGA_RS12810, 1137132.3.1474_18.peg, M140OLGA_RS14035, M140OLGA_RS14030, 1137132.3.2255.peg, 1137132.3.1977_1.peg, 1137132.3.1978_2.peg, M140OLGA_RS11275